One subsystem of Path2Models BMID000000140824, a genome-scale metabolic model of Bacillus thuringiensis (strain Al Hakam): 1 reaction and 2 genes.
The model assigns no subsystems; reactions are grouped by the KEGG pathway of their KEGG reaction, so a group may be only a fragment of its pathway. Arrows are two-way because the pipeline did not curate directions.

- sedoheptulose 7-phosphate(2-) + 1-deoxy-1-imino-D-erythrose 4-phosphate <=> 3-amino-3-deoxy-D-fructose 6-phosphate + D-ribose 5-phosphate in the intracellular. sedoheptulose-7-phosphate:D-glyceraldehyde-3-phosphate glycolaldehydetransferase (EC 2.2.1.-, 2.2.1.1), encoded by BALH_3051 or BALH_3319.

Genes: BALH_3051, BALH_3319

Subsystem: Biosynthesis of ansamycins